filtered-Reactions.tbl (DriesClose/Validation-PaRMMoSaHN): lactate fermentation to acetate, CO2 and hydrogen (Desulfovibrionales)
Organism: an organism or community that the file does not name
4 reactions and 5 genes.

- 2 Cytochrome c3+ + L-Lactate -> 2 H+ + Pyruvate + 2 Cytochrome c2+ in the cytosol. (S)-Lactate:ferricytochrome-c 2-oxidoreductase (EC 1.1.2.3), encoded by MAHDIM_07150.
- D-Lactate + 2 Ferricytochrome c-553 <-> Pyruvate + 2 Ferrocytochrome c-553 in the cytosol. (R)-Lactate:ferricytochrome-c-553 2-oxidoreductase (EC 1.1.2.5), encoded by MAHDIM_00225.
- Phosphate + Acetyl-CoA <-> CoA + Acetylphosphate in the cytosol. acetyl-CoA:phosphate acetyltransferase (EC 2.3.1.8), encoded by MAHDIM_09350. KEGG R00230; MetaNetX MNXR103319.
- ATP + Acetate <-> ADP + Acetylphosphate in the cytosol. ATP:acetate phosphotransferase (EC 2.7.2.1), encoded by MAHDIM_11590 or MAHDIM_11595. KEGG R00315; MetaNetX MNXR95269.

Genes: MAHDIM_07150, MAHDIM_09350, MAHDIM_11590, MAHDIM_11595, MAHDIM_00225